One subsystem of 1290.0 (lanl/friendlyNets), a genome-scale metabolic model of Staphylococcus hominis: 8 reactions and 7 genes.
The model file names no subsystems; reactions are grouped by the subsystem or pathway that their identifiers have in BiGG, VMH, KEGG or MetaCyc, so a group may be only a fragment of its pathway.

- Thiamin + ATP => AMP + TPP + H+ in the cytosol. ATP:thiamine diphosphotransferase (EC 2.7.6.2), encoded by QKW67401.1.
- H2O + Thiamin => 4-Methyl-5--2-hydroxyethyl-thiazole + H+ + Toxopyrimidine in the cytosol. Thiamin hydrolase (EC 3.5.99.2), encoded by QKW66769.1.
- Toxopyrimidine + ATP => 4-Amino-5-phosphomethyl-2-methylpyrimidine + ADP + H+ in the cytosol. ATP:4-amino-5-hydroxymethyl-2-methylpyrimidine 5-phosphotransferase (EC 2.7.1.49), encoded by QKW66770.1 or QKW66770.1.
- ATP + H+ + 4-Amino-5-phosphomethyl-2-methylpyrimidine => ADP + 4-Amino-2-methyl-5-diphosphomethylpyrimidine in the cytosol. ATP:4-amino-2-methyl-5-phosphomethylpyrimidine phosphotransferase (EC 2.7.4.7), encoded by QKW66770.1.
- 4-Methyl-5--2-phosphoethyl-thiazole + 4-Amino-2-methyl-5-diphosphomethylpyrimidine => Thiamine phosphate + PPi in the cytosol. 2-methyl-4-amino-5-hydroxymethylpyrimidine-diphosphate:4-methyl-5-(2-phosphoethyl)-thiazole 2-methyl-4-aminopyridine-5-methenyltransferase (EC 2.5.1.3), encoded by QKW66772.1 or QKW66415.1.
- 2-(2-Carboxy-4-methylthiazol-5-yl)ethyl phosphate + 2 H+ + 4-Amino-2-methyl-5-diphosphomethylpyrimidine => CO2 + PPi + Thiamine phosphate in the cytosol. thiamine-phosphate diphosphorylase (EC 2.5.1.3), encoded by QKW66772.1 or QKW66415.1.
- ATP + 4-Methyl-5--2-hydroxyethyl-thiazole => ADP + H+ + 4-Methyl-5--2-phosphoethyl-thiazole in the cytosol. ATP:4-methyl-5-(2-hydroxyethyl)-thiazole 2-phosphotransferase (EC 2.7.1.50), encoded by QKW66771.1.
- O2 + Glycine => Iminoglycine + H2O2 in the cytosol. glycine oxidase (EC 1.4.3.19), encoded by QKW66414.1.

Genes: QKW66772.1, QKW66415.1, QKW66770.1, QKW67401.1, QKW66769.1, QKW66771.1, QKW66414.1

Subsystem: Thiamine metabolism